Mus musculus (BaloniLab/iMiceBrain): Transport, mitochondrial (part 1 of 2)
Organism: Mus musculus
324 reactions and 50 genes.

1. 5-glutamyl-10FTHF transport, mitochondrial (10FTHF5GLUtm)
   10-Formyltetrahydrofolate-[Glu](5) [mitochondrion] => 10-Formyltetrahydrofolate-[Glu](5) [cytoplasm]

2. 6-glutamyl-10FTHF transport, mitochondrial (10FTHF6GLUtm)
   10-Formyltetrahydrofolate-[Glu](6) [mitochondrion] => 10-Formyltetrahydrofolate-[Glu](6) [cytoplasm]

3. 7-glutamyl-10FTHF transport, mitochondrial (10FTHF7GLUtm)
   10-Formyltetrahydrofolate-[Glu](7) [mitochondrion] => 10-Formyltetrahydrofolate-[Glu](7) [cytoplasm]

4. 10-Formyltetrahydrofolate mitochondrial transport via diffusion (10FTHFtm)
   10-Formyltetrahydrofolate [cytoplasm] <=> 10-Formyltetrahydrofolate [mitochondrion]

5. 3-amino-isobutyrate transport, mitochondrial (3AIBtm)
   (S)-3-Aminoisobutyric Acid [mitochondrion] => (S)-3-Aminoisobutyric Acid [cytoplasm]
   Genes: Abat

6. 4 aminobutanoate mitochondrial transport via diffusion (4ABUTtm)
   4-Aminobutanoate [cytoplasm] <=> 4-Aminobutanoate [mitochondrion]

7. 4-methyl-2-oxopentanoate mitochondrial transport  via proton symport (4MOPt2im)
   Proton [cytoplasm] + 4-Methyl-2-Oxopentanoate [cytoplasm] => Proton [mitochondrion] + 4-Methyl-2-Oxopentanoate [mitochondrion]

8. 4-methylpentanal transport (mitochondria) (4MPTNLtm)
   4-Methylpentanal [cytoplasm] <=> 4-Methylpentanal [mitochondrion]

9. 5-glutamyl-THF transport,m mitochondrial (5THFtm)
   Pentaglutamyl Folate (Thf) [mitochondrion] => Pentaglutamyl Folate (Thf) [cytoplasm]

10. 6-glutamyl-DHF transport,m mitochondrial (6DHFtm)
   Hexaglutamyl Folate (Dhf) [mitochondrion] => Hexaglutamyl Folate (Dhf) [cytoplasm]

11. 6-glutamyl-THF transport,m mitochondrial (6THFtm)
   Hexaglutamyl Folate (Thf) [mitochondrion] => Hexaglutamyl Folate (Thf) [cytoplasm]

12. 7-glutamyl-DHF transport,m mitochondrial (7DHFtm)
   Heptaglutamyl Folate (Dhf) [mitochondrion] => Heptaglutamyl Folate (Dhf) [cytoplasm]

13. 7-glutamyl-THF transport,m mitochondrial (7THFtm)
   Heptaglutamyl Folate (Thf) [mitochondrion] => Heptaglutamyl Folate (Thf) [cytoplasm]

14. Acetoacetate mitochondrial transport via H+ symport (ACACt2m)
   Proton [cytoplasm] + Acetoacetate [cytoplasm] <=> Proton [mitochondrion] + Acetoacetate [mitochondrion]
   Genes: Slc16a1

15. Acetaldehyde mitochondrial diffusion (ACALDtm)
   Acetaldehyde [mitochondrion] <=> Acetaldehyde [cytoplasm]

16. Acetone mitochondrial transport via proton symport (ACETONEt2m)
   Proton [cytoplasm] + Acetone [cytoplasm] <=> Proton [mitochondrion] + Acetone [mitochondrion]
   Genes: Slc16a1

17. O acetylcarnintine transport into mitochondria via diffusion (ACRNtm)
   O-Acetylcarnitine [cytoplasm] <=> O-Acetylcarnitine [mitochondrion]
   Genes: Slc25a20

18. Carnithine acetylcarnithine carrier  mitochondrial (CRNCARtm)
   O-Acetylcarnitine [cytoplasm] + L-Carnitine [mitochondrion] <=> O-Acetylcarnitine [mitochondrion] + L-Carnitine [cytoplasm]
   Genes: Slc25a20

19. L carnitine transport out of mitochondria via diffusion (CRNtim)
   L-Carnitine [mitochondrion] <=> L-Carnitine [cytoplasm]
   Genes: Slc25a20

20. Facilitated diffusion (r1008)
   L-Carnitine [cytoplasm] + C20:4 Carnitine [peroxisome] => C20:4 Carnitine [cytoplasm] + L-Carnitine [peroxisome]

21. HMR 2757 (HMR_2757)
   L-Carnitine [cytoplasm] + C20:4 Carnitine [mitochondrion] <=> L-Carnitine [mitochondrion] + C20:4 Carnitine [cytoplasm]
   Genes: Slc22a19 or Slc22a30 or Slc22a26 or Slc22a28 or Slc22a27 or Slc22a29 or Slc22a1 or Slc25a20 or Slc25a29 or Slc22a4

22. Mitochondrial Carrier (Mc) Tcdb:2.A.29.8.3 (r2434)
   L-Carnitine [mitochondrion] + Octanoyl Carnitine [cytoplasm] <=> L-Carnitine [cytoplasm] + Octanoyl Carnitine [mitochondrion]
   Genes: Slc25a20

23. Hexadecanoyl-l-carnitine:carnitine antiport (Cytosol to mitochondira) (CARN160t_m)
   L-Carnitine [mitochondrion] + L-Palmitoylcarnitine [cytoplasm] <=> L-Carnitine [cytoplasm] + L-Palmitoylcarnitine [mitochondrion]
   Genes: Slc25a20

24. (9Z)-octadecenoyl-l-carnitine:carnitine antiport (Cytosol to mitochondira) (CARN1819Zt_m)
   L-Carnitine [mitochondrion] + L-Oleoylcarnitine [cytoplasm] <=> L-Carnitine [cytoplasm] + L-Oleoylcarnitine [mitochondrion]
   Genes: Slc25a20

25. Mitochondrial Carrier (Mc) Tcdb:2.A.29.8.3 (r2437)
   L-Carnitine [mitochondrion] + O-Propanoylcarnitine [cytoplasm] <=> L-Carnitine [cytoplasm] + O-Propanoylcarnitine [mitochondrion]
   Genes: Slc25a20

26. Mitochondrial Carrier (Mc) Tcdb:2.A.29.8.3 (r2438)
   L-Carnitine [mitochondrion] + Butyryl Carnitine [cytoplasm] <=> L-Carnitine [cytoplasm] + Butyryl Carnitine [mitochondrion]
   Genes: Slc25a20

27. Transport of bytyrylcarnitine into mitochondrial matrix (C4tmc)
   Butyryl Carnitine [cytoplasm] <=> Butyryl Carnitine [mitochondrion]
   Genes: Slc25a20

28. Transport of Hexadecenoate (N-C16:1) via Carnitine Antiport, Mitochondrial (r2514m)
   L-Carnitine [mitochondrion] + Hexadecenoate (N-C16:1) [cytoplasm] <=> L-Carnitine [cytoplasm] + Hexadecenoate (N-C16:1) [mitochondrion]

29. HMR 2603 (HMR_2603)
   L-Carnitine [cytoplasm] + Dodecanoylcarnitine [mitochondrion] <=> L-Carnitine [mitochondrion] + Dodecanoylcarnitine [cytoplasm]
   Genes: Slc22a19 or Slc22a30 or Slc22a26 or Slc22a28 or Slc22a27 or Slc22a29 or Slc22a1 or Slc25a20 or Slc25a29 or Slc22a4

30. Carnitine O-Acetyltransferase (HMR_2604)
   Coenzyme A + Dodecanoylcarnitine <=> L-Carnitine + Lauroyl Coenzyme A  (mitochondrion)
   Genes: Crat or Cpt2

31. HMR 2609 (HMR_2609)
   L-Carnitine [cytoplasm] + Tetradecanoylcarnitine [mitochondrion] <=> L-Carnitine [mitochondrion] + Tetradecanoylcarnitine [cytoplasm]
   Genes: Slc22a19 or Slc22a30 or Slc22a26 or Slc22a28 or Slc22a27 or Slc22a29 or Slc22a1 or Slc25a20 or Slc25a29 or Slc22a4

32. Carnitine O-Acetyltransferase (HMR_2610)
   Coenzyme A + Tetradecanoylcarnitine <=> L-Carnitine + Myristoyl Coenzyme A  (mitochondrion)
   Genes: Crat or Cpt2

33. Tetradecanoyl-l-carnitine:carnitine antiport (Cytosol to mitochondira) (CARN140t_m)
   L-Carnitine [mitochondrion] + Tetradecenoylcarnitine(5) [cytoplasm] <=> L-Carnitine [cytoplasm] + Tetradecenoylcarnitine(5) [mitochondrion]
   Genes: Slc22a19 or Slc22a30 or Slc22a26 or Slc22a28 or Slc22a27 or Slc22a29 or Slc22a1 or Slc25a20 or Slc25a29 or Slc22a4

34. HMR 2621 (HMR_2621)
   L-Carnitine [cytoplasm] + Tetradecenoylcarnitine(9) [mitochondrion] <=> L-Carnitine [mitochondrion] + Tetradecenoylcarnitine(9) [cytoplasm]
   Genes: Slc22a19 or Slc22a30 or Slc22a26 or Slc22a28 or Slc22a27 or Slc22a29 or Slc22a1 or Slc25a20 or Slc25a29 or Slc22a4

35. Carnitine O-Acetyltransferase (HMR_2613)
   2 Proton + L-Carnitine + 9E-Tetradecenoyl Coenzyme A <=> Coenzyme A + Tetradecenoylcarnitine(5)  (mitochondrion)
   Genes: Crat or Cpt2

36. Carnitine O-Acetyltransferase (HMR_2622)
   L-Carnitine + 5Z-Tetradecenoyl Coenzyme A <=> Coenzyme A + Tetradecenoylcarnitine(9)  (mitochondrion)
   Genes: Crat or Cpt2

37. HMR 2624 (HMR_2624)
   L-Carnitine [cytoplasm] + Pentadecanoylcarnitine [mitochondrion] <=> L-Carnitine [mitochondrion] + Pentadecanoylcarnitine [cytoplasm]
   Genes: Slc22a19 or Slc22a30 or Slc22a26 or Slc22a28 or Slc22a27 or Slc22a29 or Slc22a1 or Slc25a20 or Slc25a29 or Slc22a4

38. HMR 2634 (HMR_2634)
   L-Carnitine [cytoplasm] + Trans-Hexadec-2-Enoyl Carnitine [mitochondrion] <=> L-Carnitine [mitochondrion] + Trans-Hexadec-2-Enoyl Carnitine [cytoplasm]
   Genes: Slc22a19 or Slc22a30 or Slc22a26 or Slc22a28 or Slc22a27 or Slc22a29 or Slc22a1 or Slc25a20 or Slc25a29 or Slc22a4

39. Carnitine O-Acetyltransferase (HMR_2635)
   L-Carnitine + 7Z-Hexadecenoyl Coenzyme A <=> Coenzyme A + Trans-Hexadec-2-Enoyl Carnitine  (mitochondrion)
   Genes: Crat or Cpt2

40. HMR 2644 (HMR_2644)
   L-Carnitine [cytoplasm] + Heptadecanoylcarnitine [mitochondrion] <=> L-Carnitine [mitochondrion] + Heptadecanoylcarnitine [cytoplasm]
   Genes: Slc22a19 or Slc22a30 or Slc22a26 or Slc22a28 or Slc22a27 or Slc22a29 or Slc22a1 or Slc25a20 or Slc25a29 or Slc22a4

41. Octadecanoyl-l-carnitine:carnitine antiport (Cytosol to mitochondira) (CARN180t_m)
   L-Carnitine [mitochondrion] + O-Octadecanoyl-R-Carnitine [cytoplasm] <=> L-Carnitine [cytoplasm] + O-Octadecanoyl-R-Carnitine [mitochondrion]
   Genes: Slc22a19 or Slc22a30 or Slc22a26 or Slc22a28 or Slc22a27 or Slc22a29 or Slc22a1 or Slc25a20 or Slc25a29 or Slc22a4

42. HMR 2661 (HMR_2661)
   L-Carnitine [cytoplasm] + Octadecenoylcarnitine(7) [mitochondrion] <=> L-Carnitine [mitochondrion] + Octadecenoylcarnitine(7) [cytoplasm]
   Genes: Slc22a19 or Slc22a30 or Slc22a26 or Slc22a28 or Slc22a27 or Slc22a29 or Slc22a1 or Slc25a20 or Slc25a29 or Slc22a4

43. Carnitine O-Acetyltransferase (HMR_2659)
   L-Carnitine + 13Z-Octadecenoyl Coenzyme A <=> Coenzyme A + L-Oleoylcarnitine  (mitochondrion)
   Genes: Crat or Cpt2

44. Carnitine transferase (VACCCPT2)
   Coenzyme A + Octadecenoylcarnitine(7) <=> L-Carnitine + 11Z-Octadecenoyl Coenzyme A  (mitochondrion)
   Genes: Crat or Cpt2

45. HMR 2667 (HMR_2667)
   L-Carnitine [mitochondrion] + Elaidic carnitine [cytoplasm] <=> L-Carnitine [cytoplasm] + Elaidic carnitine [mitochondrion]
   Genes: Slc22a19 or Slc22a30 or Slc22a26 or Slc22a28 or Slc22a27 or Slc22a29 or Slc22a1 or Slc25a20 or Slc25a29 or Slc22a4

46. HMR 2670 (HMR_2670)
   L-Carnitine [cytoplasm] + Octadecenoylcarnitine(11) [mitochondrion] <=> L-Carnitine [mitochondrion] + Octadecenoylcarnitine(11) [cytoplasm]
   Genes: Slc22a19 or Slc22a30 or Slc22a26 or Slc22a28 or Slc22a27 or Slc22a29 or Slc22a1 or Slc25a20 or Slc25a29 or Slc22a4

47. Carnitine O-Acetyltransferase (HMR_2668)
   L-Carnitine + 9E-Octadecenoic Acid <=> Coenzyme A + Elaidic carnitine  (mitochondrion)
   Genes: Crat or Cpt2

48. Carnitine O-Acetyltransferase (HMR_2671)
   L-Carnitine + 7Z-Octadecenoyl Coenzyme A <=> Coenzyme A + Octadecenoylcarnitine(11)  (mitochondrion)
   Genes: Crat or Cpt2

49. HMR 2673 (HMR_2673)
   L-Carnitine [mitochondrion] + 6Z,9Z-Octadecadienoylcarnitine [cytoplasm] <=> L-Carnitine [cytoplasm] + 6Z,9Z-Octadecadienoylcarnitine [mitochondrion]
   Genes: Slc22a19 or Slc22a30 or Slc22a26 or Slc22a28 or Slc22a27 or Slc22a29 or Slc22a1 or Slc25a20 or Slc25a29 or Slc22a4

50. HMR 2676 (HMR_2676)
   L-Carnitine [cytoplasm] + Nonadecanoylcarnitine [mitochondrion] <=> L-Carnitine [mitochondrion] + Nonadecanoylcarnitine [cytoplasm]
   Genes: Slc22a19 or Slc22a30 or Slc22a26 or Slc22a28 or Slc22a27 or Slc22a29 or Slc22a1 or Slc25a20 or Slc25a29 or Slc22a4

51. Carnitine O-Acetyltransferase (HMR_2677)
   Coenzyme A + Nonadecanoylcarnitine <=> L-Carnitine + Nonadecanoyl Coenzyme A  (mitochondrion)
   Genes: Crat or Cpt2

52. HMR 2679 (HMR_2679)
   L-Carnitine [cytoplasm] + Eicosanoylcarnitine [mitochondrion] <=> L-Carnitine [mitochondrion] + Eicosanoylcarnitine [cytoplasm]
   Genes: Slc22a19 or Slc22a30 or Slc22a26 or Slc22a28 or Slc22a27 or Slc22a29 or Slc22a1 or Slc25a20 or Slc25a29 or Slc22a4

53. HMR 2682 (HMR_2682)
   L-Carnitine [cytoplasm] + Eicosenoylcarnitine(7) [mitochondrion] <=> L-Carnitine [mitochondrion] + Eicosenoylcarnitine(7) [cytoplasm]
   Genes: Slc22a19 or Slc22a30 or Slc22a26 or Slc22a28 or Slc22a27 or Slc22a29 or Slc22a1 or Slc25a20 or Slc25a29 or Slc22a4

54. Carnitine O-Acetyltransferase (HMR_2683)
   L-Carnitine + 13Z-Eicosenoyl Coenzyme A <=> Coenzyme A + Eicosenoylcarnitine(7)  (mitochondrion)
   Genes: Crat or Cpt2

55. HMR 2685 (HMR_2685)
   L-Carnitine [cytoplasm] + Eicosenoylcarnitine(9) [mitochondrion] <=> L-Carnitine [mitochondrion] + Eicosenoylcarnitine(9) [cytoplasm]
   Genes: Slc22a19 or Slc22a30 or Slc22a26 or Slc22a28 or Slc22a27 or Slc22a29 or Slc22a1 or Slc25a20 or Slc25a29 or Slc22a4

56. Carnitine O-Acetyltransferase (HMR_2686)
   L-Carnitine + 11Z-Eicosenoyl Coenzyme A <=> Coenzyme A + Eicosenoylcarnitine(9)  (mitochondrion)
   Genes: Crat or Cpt2

57. HMR 2688 (HMR_2688)
   L-Carnitine [cytoplasm] + Eicosenoylcarnitine(11) [mitochondrion] <=> L-Carnitine [mitochondrion] + Eicosenoylcarnitine(11) [cytoplasm]
   Genes: Slc22a19 or Slc22a30 or Slc22a26 or Slc22a28 or Slc22a27 or Slc22a29 or Slc22a1 or Slc25a20 or Slc25a29 or Slc22a4

58. Carnitine O-Acetyltransferase (HMR_2689)
   L-Carnitine + 9Z-Eicosenoyl Coenzyme A <=> Coenzyme A + Eicosenoylcarnitine(11)  (mitochondrion)
   Genes: Crat or Cpt2

59. HMR 2691 (HMR_2691)
   L-Carnitine [mitochondrion] + 8Z,11Z-Eicosadienoylcarnitine [cytoplasm] <=> L-Carnitine [cytoplasm] + 8Z,11Z-Eicosadienoylcarnitine [mitochondrion]
   Genes: Slc22a19 or Slc22a30 or Slc22a26 or Slc22a28 or Slc22a27 or Slc22a29 or Slc22a1 or Slc25a20 or Slc25a29 or Slc22a4

60. Carnitine O-Acetyltransferase (HMR_2692)
   L-Carnitine + 8Z,11Z-Eicosadienoyl Coenzyme A <=> Coenzyme A + 8Z,11Z-Eicosadienoylcarnitine  (mitochondrion)
   Genes: Crat or Cpt2

61. HMR 2695 (HMR_2695)
   L-Carnitine [mitochondrion] + 5Z,8Z,11Z-Eicosatrienoylcarnitine [cytoplasm] <=> L-Carnitine [cytoplasm] + 5Z,8Z,11Z-Eicosatrienoylcarnitine [mitochondrion]
   Genes: Slc22a19 or Slc22a30 or Slc22a26 or Slc22a28 or Slc22a27 or Slc22a29 or Slc22a1 or Slc25a20 or Slc25a29 or Slc22a4

62. Carnitine O-Acetyltransferase (HMR_2697)
   L-Carnitine + 5Z,8Z,11Z-Eicosatrienoyl Coenzyme A <=> Coenzyme A + 5Z,8Z,11Z-Eicosatrienoylcarnitine  (mitochondrion)
   Genes: Crat or Cpt2

63. HMR 2700 (HMR_2700)
   L-Carnitine [cytoplasm] + Heneicosanoylcarnitine [mitochondrion] <=> L-Carnitine [mitochondrion] + Heneicosanoylcarnitine [cytoplasm]
   Genes: Slc22a19 or Slc22a30 or Slc22a26 or Slc22a28 or Slc22a27 or Slc22a29 or Slc22a1 or Slc25a20 or Slc25a29 or Slc22a4

64. Carnitine O-Acetyltransferase (HMR_2701)
   Coenzyme A + Heneicosanoylcarnitine <=> L-Carnitine + Heneicosanoyl Coenzyme A  (mitochondrion)
   Genes: Crat or Cpt2

65. HMR 2703 (HMR_2703)
   L-Carnitine [cytoplasm] + Docosanoylcarnitine [mitochondrion] <=> L-Carnitine [mitochondrion] + Docosanoylcarnitine [cytoplasm]
   Genes: Slc22a19 or Slc22a30 or Slc22a26 or Slc22a28 or Slc22a27 or Slc22a29 or Slc22a1 or Slc25a20 or Slc25a29 or Slc22a4

66. Carnitine O-Acetyltransferase (HMR_2704)
   Coenzyme A + Docosanoylcarnitine <=> L-Carnitine + Docosanoyl Coenzyme A  (mitochondrion)
   Genes: Crat or Cpt2

67. HMR 2706 (HMR_2706)
   L-Carnitine [cytoplasm] + Docosenoylcarnitine [mitochondrion] <=> L-Carnitine [mitochondrion] + Docosenoylcarnitine [cytoplasm]
   Genes: Slc22a19 or Slc22a30 or Slc22a26 or Slc22a28 or Slc22a27 or Slc22a29 or Slc22a1 or Slc25a20 or Slc25a29 or Slc22a4

68. Carnitine O-Acetyltransferase (HMR_2707)
   L-Carnitine + Docosenoyl Coenzyme A <=> Coenzyme A + Docosenoylcarnitine  (mitochondrion)
   Genes: Crat or Cpt2

69. HMR 2709 (HMR_2709)
   L-Carnitine [cytoplasm] + Docosenoylcarnitine(11) [mitochondrion] <=> L-Carnitine [mitochondrion] + Docosenoylcarnitine(11) [cytoplasm]
   Genes: Slc22a19 or Slc22a30 or Slc22a26 or Slc22a28 or Slc22a27 or Slc22a29 or Slc22a1 or Slc25a20 or Slc25a29 or Slc22a4

70. Carnitine O-Acetyltransferase (HMR_2710)
   L-Carnitine + 11Z-Docosenoyl Coenzyme A <=> Coenzyme A + Docosenoylcarnitine(11)  (mitochondrion)
   Genes: Crat or Cpt2

71. HMR 2712 (HMR_2712)
   L-Carnitine [cytoplasm] + Octadecatrienoylcarnitine [mitochondrion] <=> L-Carnitine [mitochondrion] + Octadecatrienoylcarnitine [cytoplasm]
   Genes: Slc22a19 or Slc22a30 or Slc22a26 or Slc22a28 or Slc22a27 or Slc22a29 or Slc22a1 or Slc25a20 or Slc25a29 or Slc22a4

72. Carnitine O-Acetyltransferase (HMR_2713)
   Coenzyme A + Octadecatrienoylcarnitine <=> L-Carnitine + Alpha-Linolenoyl Coenzyme A  (mitochondrion)
   Genes: Crat or Cpt2

73. HMR 2715 (HMR_2715)
   L-Carnitine [mitochondrion] + 6Z,9Z,12Z,15Z-Octadecatetraenoylcarnitine [cytoplasm] <=> L-Carnitine [cytoplasm] + 6Z,9Z,12Z,15Z-Octadecatetraenoylcarnitine [mitochondrion]
   Genes: Slc22a19 or Slc22a30 or Slc22a26 or Slc22a28 or Slc22a27 or Slc22a29 or Slc22a1 or Slc25a20 or Slc25a29 or Slc22a4

74. HMR 2718 (HMR_2718)
   L-Carnitine [mitochondrion] + 8Z,11Z,14Z,17Z-Eicosatetraenoylcarnitine [cytoplasm] <=> L-Carnitine [cytoplasm] + 8Z,11Z,14Z,17Z-Eicosatetraenoylcarnitine [mitochondrion]
   Genes: Slc22a19 or Slc22a30 or Slc22a26 or Slc22a28 or Slc22a27 or Slc22a29 or Slc22a1 or Slc25a20 or Slc25a29 or Slc22a4

75. HMR 2722 (HMR_2722)
   L-Carnitine [mitochondrion] + 5Z,8Z,11Z,14Z,17Z-Eicosapentaenoylcarnitine [cytoplasm] <=> L-Carnitine [cytoplasm] + 5Z,8Z,11Z,14Z,17Z-Eicosapentaenoylcarnitine [mitochondrion]
   Genes: Slc22a19 or Slc22a30 or Slc22a26 or Slc22a28 or Slc22a27 or Slc22a29 or Slc22a1 or Slc25a20 or Slc25a29 or Slc22a4

76. HMR 2727 (HMR_2727)
   L-Carnitine [mitochondrion] + 7Z,10Z,13Z,16Z,19Z-Docosapentaenoylcarnitine [cytoplasm] <=> L-Carnitine [cytoplasm] + 7Z,10Z,13Z,16Z,19Z-Docosapentaenoylcarnitine [mitochondrion]
   Genes: Slc22a19 or Slc22a30 or Slc22a26 or Slc22a28 or Slc22a27 or Slc22a29 or Slc22a1 or Slc25a20 or Slc25a29 or Slc22a4

77. HMR 2731 (HMR_2731)
   L-Carnitine [cytoplasm] + Docosahexaenoylcarnitine [mitochondrion] <=> L-Carnitine [mitochondrion] + Docosahexaenoylcarnitine [cytoplasm]
   Genes: Slc22a19 or Slc22a30 or Slc22a26 or Slc22a28 or Slc22a27 or Slc22a29 or Slc22a1 or Slc25a20 or Slc25a29 or Slc22a4

78. HMR 2734 (HMR_2734)
   L-Carnitine [mitochondrion] + 11Z,14Z,17Z-Eicosatrienoylcarnitine [cytoplasm] <=> L-Carnitine [cytoplasm] + 11Z,14Z,17Z-Eicosatrienoylcarnitine [mitochondrion]
   Genes: Slc22a19 or Slc22a30 or Slc22a26 or Slc22a28 or Slc22a27 or Slc22a29 or Slc22a1 or Slc25a20 or Slc25a29 or Slc22a4

79. Carnitine O-Acetyltransferase (HMR_2735)
   L-Carnitine + 11Z,14Z,17Z-Eicosatrienoyl Coenzyme A <=> Coenzyme A + 11Z,14Z,17Z-Eicosatrienoylcarnitine  (mitochondrion)
   Genes: Crat or Cpt2

80. HMR 2737 (HMR_2737)
   L-Carnitine [mitochondrion] + 13Z,16Z,19Z-Docosatrienoylcarnitine [cytoplasm] <=> L-Carnitine [cytoplasm] + 13Z,16Z,19Z-Docosatrienoylcarnitine [mitochondrion]
   Genes: Slc22a19 or Slc22a30 or Slc22a26 or Slc22a28 or Slc22a27 or Slc22a29 or Slc22a1 or Slc25a20 or Slc25a29 or Slc22a4

81. Carnitine O-Acetyltransferase (HMR_2738)
   L-Carnitine + 13Z,16Z,19Z-Docosatrienoyl Coenzyme A <=> Coenzyme A + 13Z,16Z,19Z-Docosatrienoylcarnitine  (mitochondrion)
   Genes: Crat or Cpt2

82. HMR 2740 (HMR_2740)
   L-Carnitine [mitochondrion] + 10Z,13Z,16Z,19Z-Docosatetraenoylcarnitine [cytoplasm] <=> L-Carnitine [cytoplasm] + 10Z,13Z,16Z,19Z-Docosatetraenoylcarnitine [mitochondrion]
   Genes: Slc22a19 or Slc22a30 or Slc22a26 or Slc22a28 or Slc22a27 or Slc22a29 or Slc22a1 or Slc25a20 or Slc25a29 or Slc22a4

83. Carnitine O-Acetyltransferase (HMR_2741)
   L-Carnitine + 10Z,13Z,16Z,19Z-Docosatetraenoyl Coenzyme A <=> Coenzyme A + 10Z,13Z,16Z,19Z-Docosatetraenoylcarnitine  (mitochondrion)
   Genes: Crat or Cpt2

84. (9Z,12Z)-octadecadienoyl-l-carnitine:carnitine antiport (Cytosol to mitochondira) (CARN1829Z12Zt_m)
   L-Carnitine [mitochondrion] + Linoleyl Carnitine [cytoplasm] <=> L-Carnitine [cytoplasm] + Linoleyl Carnitine [mitochondrion]
   Genes: Slc22a19 or Slc22a30 or Slc22a26 or Slc22a28 or Slc22a27 or Slc22a29 or Slc22a1 or Slc25a20 or Slc25a29 or Slc22a4

85. (6Z,9Z,12Z)-octadecatrienoyl-l-carnitine:carnitine antiport (Cytosol to mitochondira) (CARN1836Z9Z12Zt_m)
   L-Carnitine [mitochondrion] + Gamma-Linolenoylcarnitine [cytoplasm] <=> L-Carnitine [cytoplasm] + Gamma-Linolenoylcarnitine [mitochondrion]
   Genes: Slc22a19 or Slc22a30 or Slc22a26 or Slc22a28 or Slc22a27 or Slc22a29 or Slc22a1 or Slc25a20 or Slc25a29 or Slc22a4

86. HMR 2753 (HMR_2753)
   L-Carnitine [cytoplasm] + 8Z,11Z,14Z-Eicosatrienoylcarnitine [mitochondrion] <=> L-Carnitine [mitochondrion] + 8Z,11Z,14Z-Eicosatrienoylcarnitine [cytoplasm]
   Genes: Slc22a19 or Slc22a30 or Slc22a26 or Slc22a28 or Slc22a27 or Slc22a29 or Slc22a1 or Slc25a20 or Slc25a29 or Slc22a4

87. HMR 2760 (HMR_2760)
   L-Carnitine [cytoplasm] + Ocosatetraenoylcarnitine [mitochondrion] <=> Ocosatetraenoylcarnitine [cytoplasm] + L-Carnitine [mitochondrion]
   Genes: Slc22a19 or Slc22a30 or Slc22a26 or Slc22a28 or Slc22a27 or Slc22a29 or Slc22a1 or Slc25a20 or Slc25a29 or Slc22a4

88. HMR 2764 (HMR_2764)
   L-Carnitine [mitochondrion] + 4Z,7Z,10Z,13Z,16Z-Docosapentaenoylcarnitine [cytoplasm] <=> L-Carnitine [cytoplasm] + 4Z,7Z,10Z,13Z,16Z-Docosapentaenoylcarnitine [mitochondrion]
   Genes: Slc22a19 or Slc22a30 or Slc22a26 or Slc22a28 or Slc22a27 or Slc22a29 or Slc22a1 or Slc25a20 or Slc25a29 or Slc22a4

89. HMR 2769 (HMR_2769)
   L-Carnitine [cytoplasm] + 11Z,14Z-Eicosadienoylcarnitine [mitochondrion] <=> L-Carnitine [mitochondrion] + 11Z,14Z-Eicosadienoylcarnitine [cytoplasm]
   Genes: Slc22a19 or Slc22a30 or Slc22a26 or Slc22a28 or Slc22a27 or Slc22a29 or Slc22a1 or Slc25a20 or Slc25a29 or Slc22a4

90. Carnitine O-Acetyltransferase (HMR_2770)
   L-Carnitine + (11Z,14Z)-Icosadienoyl Coenzyme A <=> Coenzyme A + 11Z,14Z-Eicosadienoylcarnitine  (mitochondrion)
   Genes: Crat or Cpt2

91. HMR 2772 (HMR_2772)
   L-Carnitine [mitochondrion] + 13Z,16Z-Docosadienoylcarnitine [cytoplasm] <=> L-Carnitine [cytoplasm] + 13Z,16Z-Docosadienoylcarnitine [mitochondrion]
   Genes: Slc22a19 or Slc22a30 or Slc22a26 or Slc22a28 or Slc22a27 or Slc22a29 or Slc22a1 or Slc25a20 or Slc25a29 or Slc22a4

92. Carnitine O-Acetyltransferase (HMR_2773)
   L-Carnitine + 13Z,16Z-Docosadienoyl Coenzyme A <=> Proton + Coenzyme A + 13Z,16Z-Docosadienoylcarnitine  (mitochondrion)
   Genes: Crat or Cpt2

93. HMR 2775 (HMR_2775)
   L-Carnitine [mitochondrion] + 10Z,13Z,16Z-Docosatrienoylcarnitine [cytoplasm] <=> L-Carnitine [cytoplasm] + 10Z,13Z,16Z-Docosatrienoylcarnitine [mitochondrion]
   Genes: Slc22a19 or Slc22a30 or Slc22a26 or Slc22a28 or Slc22a27 or Slc22a29 or Slc22a1 or Slc25a20 or Slc25a29 or Slc22a4

94. Carnitine O-Acetyltransferase (HMR_2776)
   L-Carnitine + 10Z,13Z,16Z-Docosatrienoyl Coenzyme A <=> Coenzyme A + 10Z,13Z,16Z-Docosatrienoylcarnitine  (mitochondrion)
   Genes: Crat or Cpt2

95. HMR 3520 (HMR_3520)
   L-Carnitine [mitochondrion] + 4,8-Dimethylnonanoyl Carnitine [cytoplasm] <=> L-Carnitine [cytoplasm] + 4,8-Dimethylnonanoyl Carnitine [mitochondrion]

96. HMR 8418 (HMR_8418)
   L-Carnitine [mitochondrion] + 2,6 Dimethylheptanoyl Carnitine [cytoplasm] <=> L-Carnitine [cytoplasm] + 2,6 Dimethylheptanoyl Carnitine [mitochondrion]

97. Equilibrative nucleoside transporter, mitochondrial (ADNtm)
   Adenosine [cytoplasm] <=> Adenosine [mitochondrion]
   Genes: Slc29a1

98. S-Adenosyl-L-methionine reversible transport, mitochondrial (AMETt2m)
   S-Adenosyl-L-Methionine [cytoplasm] + S-Adenosyl-L-Homocysteine [mitochondrion] <=> S-Adenosyl-L-Homocysteine [cytoplasm] + S-Adenosyl-L-Methionine [mitochondrion]
   Genes: Slc25a26

99. Arginine mitochondrial transport via ornithine carrier (ARGtm)
   Proton [mitochondrion] + L-Arginine [cytoplasm] <=> Proton [cytoplasm] + L-Arginine [mitochondrion]
   Genes: Slc25a2 or Slc25a15

100. L-asparagine transport, mitochondrial (ASNtm)
   L-Asparagine [cytoplasm] => L-Asparagine [mitochondrion]

101. ADP/ATP transporter, mitochondrial (ATPtm), EC 2.7.4.6
   Adenosine Diphosphate [cytoplasm] + Adenosine Triphosphate [mitochondrion] => Adenosine Triphosphate [cytoplasm] + Adenosine Diphosphate [mitochondrion]
   Genes: Slc25a4 or Slc25a5 or Slc25a31

102. Beta-alanine transport, mitochondria (BALAtmr)
   Beta-Alanine [cytoplasm] <=> Beta-Alanine [mitochondrion]

103. (R)-3-Hydroxybutanoate mitochondrial transport via H+ symport (BHBtm)
   Proton [cytoplasm] + (R)-3-Hydroxybutyrate [cytoplasm] <=> Proton [mitochondrion] + (R)-3-Hydroxybutyrate [mitochondrion]

104. Butyrate mitochondrial transport via proton symport, reversible (BUTt2m)
   Proton [cytoplasm] + Butyrate [cytoplasm] <=> Proton [mitochondrion] + Butyrate [mitochondrion]
   Genes: Slc16a1

105. Cob(II)alamine transport, mitochondrial (CBL2tm)
   Cob(Ii)Alamin [cytoplasm] => Cob(Ii)Alamin [mitochondrion]
   Genes: Mmaa

106. Intracellular transport (CDPDAGtm)
   Cytidine-5'-Diphosphate-Diacylglycerol [cytoplasm] <=> Cytidine-5'-Diphosphate-Diacylglycerol [mitochondrion]

107. Choline transport via diffusion (cytosol to mitochondria) (CHLtm)
   Choline [cytoplasm] <=> Choline [mitochondrion]

108. Cholesterol intracellular transport (CHSTEROLt1)
   Cholesterol [lysosome] <=> Cholesterol [mitochondrion]
   Genes: Stard3

109. Cholesterol intracellular transport (CHSTEROLt3)
   Cholesterol [cytoplasm] <=> Cholesterol [mitochondrion]

110. CO2 transport  diffusion   mitochondrial (CO2tm)
   Carbon Dioxide [cytoplasm] <=> Carbon Dioxide [mitochondrion]

111. CoA transporter  mitochondrial   irreversible (COAtim)
   Coenzyme A [cytoplasm] <=> Coenzyme A [mitochondrion]
   Genes: Slc25a16

112. Lipid, flip-flop intracellular transport (DECDPtm)
   All Trans Decaprenyl Diphosphate [cytoplasm] <=> All Trans Decaprenyl Diphosphate [mitochondrion]

113. Deoyguanosine transport in mitochondria (DGSNtm)
   Deoxyguanosine [cytoplasm] <=> Deoxyguanosine [mitochondrion]

114. Dihydrofolate reversible mitochondrial transport (DHFtm)
   7,8-Dihydrofolate [cytoplasm] <=> 7,8-Dihydrofolate [mitochondrion]

115. D lactate transport  mitochondrial (D_LACtm)
   Proton [cytoplasm] + (R)-Lactate [cytoplasm] <=> Proton [mitochondrion] + (R)-Lactate [mitochondrion]
   Genes: Slc16a1

116. DATP transport via ADP antiport (DNDPt1m)
   Adenosine Diphosphate [mitochondrion] + Deoxyadenosine Triphosphate [cytoplasm] => Adenosine Diphosphate [cytoplasm] + Deoxyadenosine Triphosphate [mitochondrion]
   Genes: Slc25a19

117. DATP transport via ATP antiport (DNDPt2m)
   Adenosine Triphosphate [mitochondrion] + Deoxyadenosine Triphosphate [cytoplasm] => Adenosine Triphosphate [cytoplasm] + Deoxyadenosine Triphosphate [mitochondrion]
   Genes: Slc25a19

118. DUTP transport via ADP antiport (DNDPt42m)
   Adenosine Diphosphate [mitochondrion] + Deoxyuridine-5'-Triphosphate [cytoplasm] => Adenosine Diphosphate [cytoplasm] + Deoxyuridine-5'-Triphosphate [mitochondrion]
   Genes: Slc25a19

119. DUTP transport via ATP antiport (DNDPt43m)
   Adenosine Triphosphate [mitochondrion] + Deoxyuridine-5'-Triphosphate [cytoplasm] => Adenosine Triphosphate [cytoplasm] + Deoxyuridine-5'-Triphosphate [mitochondrion]
   Genes: Slc25a19

120. DTTP transport via ATP antiport (DNDPt44m)
   Adenosine Triphosphate [mitochondrion] + Deoxythymidine-5'-Triphosphate [cytoplasm] => Adenosine Triphosphate [cytoplasm] + Deoxythymidine-5'-Triphosphate [mitochondrion]
   Genes: Slc25a19

121. DTTP transport via ADP antiport (DNDPt45m)
   Adenosine Diphosphate [mitochondrion] + Deoxythymidine-5'-Triphosphate [cytoplasm] => Adenosine Diphosphate [cytoplasm] + Deoxythymidine-5'-Triphosphate [mitochondrion]
   Genes: Slc25a19

122. DCTP transport via ADP antiport (DNDPt55m)
   Adenosine Diphosphate [mitochondrion] + Deoxycytidine-5'-Triphosphate [cytoplasm] => Adenosine Diphosphate [cytoplasm] + Deoxycytidine-5'-Triphosphate [mitochondrion]
   Genes: Slc25a19

123. DCTP transport via ATP antiport (DNDPt56m)
   Adenosine Triphosphate [mitochondrion] + Deoxycytidine-5'-Triphosphate [cytoplasm] => Adenosine Triphosphate [cytoplasm] + Deoxycytidine-5'-Triphosphate [mitochondrion]
   Genes: Slc25a19

124. DGTP transport via ATP antiport (DNDPt57m)
   Adenosine Triphosphate [mitochondrion] + Deoxyguanosine-5'-Triphosphate [cytoplasm] => Adenosine Triphosphate [cytoplasm] + Deoxyguanosine-5'-Triphosphate [mitochondrion]
   Genes: Slc25a19

125. DGTP transport via ADP antiport (DNDPt58m)
   Adenosine Diphosphate [mitochondrion] + Deoxyguanosine-5'-Triphosphate [cytoplasm] => Adenosine Diphosphate [cytoplasm] + Deoxyguanosine-5'-Triphosphate [mitochondrion]
   Genes: Slc25a19

126. Formate mitochondrial transport (FORtm)
   Formate [mitochondrion] <=> Formate [cytoplasm]

127. L-glutamine transport via electroneutral transporter (GLNtm)
   L-Glutamine [cytoplasm] => L-Glutamine [mitochondrion]

128. Amino acid transporter (glu-L), mitochondrial (GLUt2m)
   Proton [cytoplasm] + L-Glutamate [cytoplasm] <=> Proton [mitochondrion] + L-Glutamate [mitochondrion]
   Genes: Slc25a18 or Slc25a12 or Slc25a22 or Slc25a13

129. Glycine betaine transport via diffusion (mitochondria to cytosol) (GLYBtm)
   Glycine Betaine [mitochondrion] <=> Glycine Betaine [cytoplasm]

130. Glycerol transport (GLYCtm)
   Glycerol [cytoplasm] <=> Glycerol [mitochondrion]

131. Glycine passive transport to mitochondria (GLYtm)
   Glycine [cytoplasm] <=> Glycine [mitochondrion]

132. Hydrogen peroxide transport via diffusion, mitochondria (H2O2tm)
   Hydrogen Peroxide [cytoplasm] => Hydrogen Peroxide [mitochondrion]

133. Hydroxymethylglutaryl CoA reversible mitochondrial transport (HMGCOAtm)
   Hydroxymethylglutaryl Coenzyme A [cytoplasm] <=> Hydroxymethylglutaryl Coenzyme A [mitochondrion]

134. Isoleucine transport from mitochondria to cytosol (ILEtmi)
   L-Isoleucine [mitochondrion] <=> L-Isoleucine [cytoplasm]

135. Leucine mitochondrial transport (LEUt5m)
   L-Leucine [cytoplasm] <=> L-Leucine [mitochondrion]

136. L-lactate transport via diffusion (cytosol to mitochondria) (L_LACtcm)
   (S)-Lactate [cytoplasm] => (S)-Lactate [mitochondrion]
   Genes: Aqp9

137. L lactate transport  mitochondrial (L_LACtm)
   Proton [cytoplasm] + (S)-Lactate [cytoplasm] => Proton [mitochondrion] + (S)-Lactate [mitochondrion]
   Genes: Slc16a1

138. Lysine mitochondrial transport via ornithine carrier (LYStm)
   Proton [mitochondrion] + L-Lysine [cytoplasm] <=> Proton [cytoplasm] + L-Lysine [mitochondrion]
   Genes: Slc25a2 or Slc25a15

139. Superoxide anion transport via diffusion (mitochondria) (O2Stm)
   Superoxide [cytoplasm] <=> Superoxide [mitochondrion]

140. O2 transport  diffusion (O2tm)
   Oxygen [cytoplasm] <=> Oxygen [mitochondrion]

141. Ornithine mitochondrial transport via proton antiport (ORNt3m)
   Proton [cytoplasm] + Ornithine [mitochondrion] <=> Proton [mitochondrion] + Ornithine [cytoplasm]
   Genes: Slc25a2 or Slc25a15

142. Ornithine mitochondrial transport exchange with citruline (ORNt4m)
   Proton [cytoplasm] + Ornithine [mitochondrion] + L-Citrulline [cytoplasm] <=> Proton [mitochondrion] + Ornithine [cytoplasm] + L-Citrulline [mitochondrion]
   Genes: Slc25a15 or Slc25a2

143. Citrulline transport via diffusion, mitochondria (CITRtm)
   L-Citrulline [mitochondrion] <=> L-Citrulline [cytoplasm]
   Genes: Slc25a2 or Slc25a15

144. Phosphatidylcholine flippase (PCFLOPm)
   Water [cytoplasm] + Adenosine Triphosphate [cytoplasm] + Phosphatidylcholine [mitochondrion] => Adenosine Diphosphate [cytoplasm] + Proton [cytoplasm] + Orthophosphate [cytoplasm] + Phosphatidylcholine [cytoplasm]
   Genes: Atp10a

145. Phosphatidylethanolamine scramblase (PE_HStm)
   Phosphatidylethanolamine [cytoplasm] <=> Phosphatidylethanolamine [mitochondrion]

146. Phosphatidylethanolamine flippase (PEFLIPm)
   Water [cytoplasm] + Adenosine Triphosphate [cytoplasm] + Phosphatidylethanolamine [cytoplasm] => Adenosine Diphosphate [cytoplasm] + Proton [cytoplasm] + Orthophosphate [cytoplasm] + Phosphatidylethanolamine [mitochondrion]
   Genes: Atp8a1 or Atp10a

147. Protoheme transport (mitochondria) (PHEMEtm)
   Protoheme [mitochondrion] <=> Protoheme [cytoplasm]

148. Pregnenolone intracellular transport (PRGNLONEtm)
   Pregnenolone [cytoplasm] <=> Pregnenolone [mitochondrion]

149. Phosphatidylserine flippase (PSFLIPm)
   Water [cytoplasm] + Adenosine Triphosphate [cytoplasm] + Phosphatidylserine [cytoplasm] => Adenosine Diphosphate [cytoplasm] + Proton [cytoplasm] + Orthophosphate [cytoplasm] + Phosphatidylserine [mitochondrion]
   Genes: Atp8a1 or Atp10a

150. Pyruvate mitochondrial transport via proton symport (PYRt2m)
   Proton [cytoplasm] + Pyruvate [cytoplasm] => Proton [mitochondrion] + Pyruvate [mitochondrion]
   Genes: Slc16a1

151. Sarcosine transport (mitochondrial) (SARCStm)
   Sarcosine [cytoplasm] => Sarcosine [mitochondrion]

152. 5,6,7,8-Tetrahydrofolate transport, diffusion, mitochondrial (THFtm)
   5,6,7,8-Tetrahydrofolate [cytoplasm] <=> 5,6,7,8-Tetrahydrofolate [mitochondrion]

153. Thymd transport (THYMDtm)
   Thymidine [cytoplasm] <=> Thymidine [mitochondrion]
   Genes: Slc29a1

154. Valine reversible mitochondrial transport (VALt5m)
   L-Valine [cytoplasm] <=> L-Valine [mitochondrion]

155. Lipid, flip-flop intracellular transport (XOL7AH2tm)
   5Beta-Cholestane-3Alpha,7Alpha-Diol [cytoplasm] <=> 5Beta-Cholestane-3Alpha,7Alpha-Diol [mitochondrion]